Fructose and mannose metabolism - Streptococcus thermophilus LMG 18311
KEGG pathway stl00051
Organism: Streptococcus thermophilus LMG 18311 (Prokaryotes > Bacteria > Bacilli > Streptococcus)
The steps and any description are KEGG's general ones. This genome's genes are matched to them by orthology.
Class: Metabolism > Carbohydrate metabolism

Reactions:
- D-Fructose 6-phosphate <=> D-Mannose 6-phosphate. D-Mannose 6-phosphate <=> D-Fructose 6-phosphate (R00772, EC 5.3.1.8). Catalysed by mannose-6-phosphate isomerase: stu1358, stu1359, pmi1 (stu1732).
- D-Fructose => D-Fructose 6-phosphate. ATP + D-Fructose <=> ADP + D-Fructose 6-phosphate (R00760, EC 2.7.1.4). Catalysed by fructokinase: scrK (stu1733).
- D-Fructose 6-phosphate => D-Fructose 1,6-bisphosphate. ATP + D-Fructose 6-phosphate <=> ADP + D-Fructose 1,6-bisphosphate (R00756, EC 2.7.1.11). Catalysed by 6-phosphofructokinase 1: pfk (stu1197).
- D-Fructose 1,6-bisphosphate <=> D-Glyceraldehyde 3-phosphate. D-Fructose 1,6-bisphosphate <=> Glycerone phosphate + D-Glyceraldehyde 3-phosphate (R01068, EC 4.1.2.13). Catalysed by fructose-bisphosphate aldolase, class II: fba (stu1899).
- D-Glyceraldehyde 3-phosphate <=> Glycerone phosphate (R01015, EC 5.3.1.1). Catalysed by triosephosphate isomerase (TIM): tpi (stu0488).
- D-Fructose 1-phosphate <=> Glycerone phosphate + D-Glyceraldehyde (R02568, EC 4.1.2.13). Catalysed by fructose-bisphosphate aldolase, class II: fba.
- D-Fructose 1-phosphate => D-Fructose 1,6-bisphosphate. ATP + D-Fructose 1-phosphate <=> ADP + D-Fructose 1,6-bisphosphate (R13203, EC 2.7.1.56). Catalysed by 1-phosphofructokinase: fruB (stu0400).
- D-Mannose => D-Mannose 6-phosphate. Protein N(pi)-phospho-L-histidine + D-Mannose <=> Protein histidine + D-Mannose 6-phosphate (R02630, EC 2.7.1.191). Catalysed by mannose PTS system EIIAB component: manL (stu0333); mannose PTS system EIIC component: manM (stu0332); mannose PTS system EIID component: manN (stu0331).
